Steroid degradation in Chlorobium chlorochromatii (strain CaD3)
Subsystem of Path2Models BMID000000141417, a genome-scale metabolic model of Chlorobium chlorochromatii (strain CaD3). It holds 8 reactions and 1 gene.
The model assigns no subsystems; reactions are grouped by the KEGG pathway of their KEGG reaction, so a group may be only a fragment of its pathway. Arrows are two-way because the pipeline did not curate directions.

1. 4,5:9,10-diseco-3-hydroxy-5,9,17-trioxoandrosta-1(10),2-diene-4-oate hydrolase ( (2Z,4Z)-2-hydroxyhexa-2,4-dienoate-forming) (MNXR61251_i), EC 3.7.1.17
   H2O + 3-Hydroxy-5,9,17-trioxo-4,5:9,10-disecoandrosta-1(10),2-dien-4-oate <-> H(+) + 2-Hydroxy-cis-hex-2,4-dienoate + 9,17-dioxo-1,2,3,4,10,19-hexanorandrostan-5-oate  (intracellular)

2. 3,4-Dihydroxy-9,10-secoandrosta-1,3,5(10)-triene-9,17-dione:oxygen 4,5-oxidoreductase (decyclizing) (MNXR56775_i), EC 1.13.11.25
   H(+) + 3-Hydroxy-5,9,17-trioxo-4,5:9,10-disecoandrosta-1(10),2-dien-4-oate <-> 3,4-dihydroxy-9,10-secoandrosta-1,3,5(10)-triene-9,17-dione + dioxygen  (intracellular)

3. 3-hydroxy-9,10-secoandrosta-1,3,5(10)-triene-9,17-dione,FMNH2:oxygen oxidoreductase (MNXR61233_i), EC 1.14.14.12
   H(+) + H2O + 3,4-dihydroxy-9,10-secoandrosta-1,3,5(10)-triene-9,17-dione + flavin mononucleotide <-> FMNH2 + dioxygen + 3-hydroxy-9,10-secoandrosta-1,3,5(10)-triene-9,17-dione  (intracellular)

4. R09885 (MNXR19078_i)
   3-hydroxy-9,10-secoandrosta-1,3,5(10)-triene-9,17-dione <-> 9alpha-hydroxyandrosta-1,4-diene-3,17-dione  (intracellular)

5. androsta-1,4-diene-3,17-dione,NADH:oxygen oxidoreductase (9alpha-hydroxylating) (MNXR19062_i), EC 1.14.13.142
   H2O + 9alpha-hydroxyandrosta-1,4-diene-3,17-dione + NAD(+) <-> H(+) + NADH(2-) + androsta-1,4-diene-3,17-dione + dioxygen  (intracellular)

6. androstenedione:acceptor Delta1-oxidoreductase (MNXR58216_i), EC 1.3.99.4
   androstenedione + an oxidized electron acceptor <-> AH2 + androsta-1,4-diene-3,17-dione  (intracellular)

7. cholest-4-en-3-one,NADH:oxygen oxidoreductase (26-hydroxylating) (MNXR19061_i), EC 1.14.13.141
   H2O + 3-oxocholest-4-en-26-ol + NAD(+) <-> H(+) + NADH(2-) + dioxygen + cholest-4-en-3-one  (intracellular)

8. dehydroepiandrosterone:NAD+ oxidoreductase (MNXR10128_i), EC 1.1.1.145, 1.1.1.51
   H(+) + NADH(2-) + 5-androstene-3,17-dione <-> dehydroepiandrosterone + NAD(+)  (intracellular)
   Genes: MetaCyc_GHBW_233_MONOMER